Anthocyanin biosynthesis in Companilactobacillus farciminis
Subsystem of Lactobacillus farciminis strain 8-2 (Tjmoutinho/Lactobacillus), a genome-scale metabolic model of Companilactobacillus farciminis. It holds 6 reactions and 1 gene.
The model file names no subsystems; reactions are grouped by the subsystem or pathway that their identifiers have in BiGG, VMH, KEGG or MetaCyc, so a group may be only a fragment of its pathway.

1. hydroxycinnamoyl-CoA:anthocyanidin 3,5-diglucoside 5-O-glucoside-6'''-O-hydroxycinnamoyltransferase, EC 2.3.1.153
   4-Coumaroyl-CoA + Pelargonin <=> CoA + Pelargonidin 3-O-beta-D-glucoside 5-O-(6-coumaroyl-beta-D-glucoside)  (cytosol)
   Genes: 1612_._31_._peg_._444

2. hydroxycinnamoyl-CoA:anthocyanidin 3,5-diglucoside 5-O-glucoside-6'''-O-hydroxycinnamoyltransferase, EC 2.3.1.153
   Caffeoyl-CoA + Cyanin <=> CoA + Cyanidin 3-glucoside 5-caffeoylglucoside  (cytosol)
   Genes: 1612_._31_._peg_._444

3. hydroxycinnamoyl-CoA:anthocyanidin 3,5-diglucoside 5-O-glucoside-6'''-O-hydroxycinnamoyltransferase, EC 2.3.1.153
   Caffeoyl-CoA + Delphin <=> CoA + Delphinidin 3-glucoside 5-caffoyl-glucoside  (cytosol)
   Genes: 1612_._31_._peg_._444

4. hydroxycinnamoyl-CoA:anthocyanidin 3,5-diglucoside 5-O-glucoside-6'''-O-hydroxycinnamoyltransferase, EC 2.3.1.153
   4-Coumaroyl-CoA + Delphin <=> CoA + Delphinidin 3-O-beta-D-glucoside 5-O-(6-coumaroyl-beta-D-glucoside)  (cytosol)
   Genes: 1612_._31_._peg_._444

5. hydroxycinnamoyl-CoA:anthocyanidin 3,5-diglucoside 5-O-glucoside-6'''-O-hydroxycinnamoyltransferase, EC 2.3.1.153
   Caffeoyl-CoA + Pelargonin <=> CoA + Pelargonidin 3-glucoside 5-caffeoylglucoside  (cytosol)
   Genes: 1612_._31_._peg_._444

6. hydroxycinnamoyl-CoA:anthocyanidin 3,5-diglucoside 5-O-glucoside-6'''-O-hydroxycinnamoyltransferase, EC 2.3.1.153
   4-Coumaroyl-CoA + Cyanin <=> CoA + Cyanidin 3-O-beta-D-glucoside 5-O-(6-coumaroyl-beta-D-glucoside)  (cytosol)
   Genes: 1612_._31_._peg_._444